One subsystem of clo.ace.001 (qks1lver/mass), a genome-scale metabolic model of Clostridium acetobutylicum ATCC 824: 3 reactions and 3 genes.

1. glutathione peroxidase, EC 1.11.1.9
   H2O2 + 2 Glutathione => 2 H2O + Glutathione disulfide  (cytoplasm)
   Genes: Unassigned

2. glutamate---cysteine ligase, EC 6.3.2.2
   ATP + 0.47 H+ + L-Glutamate + L-Cysteine <=> ADP + Orthophosphate + gamma-L-Glutamyl-L-cysteine  (cytoplasm)
   Genes: CAC1539

3. spermidine synthase, EC 2.5.1.16
   S-Adenosylmethioninamine + Cadaverine <=> 1.03 H+ + 5'-Methylthioadenosine + Aminopropylcadaverine  (cytoplasm)
   Genes: CAC2602

Genes: Unassigned, CAC1539, CAC2602

Subsystem: glutathione metabolism